A KEGG organism pathway
Organism: Escherichia coli LY180 (Prokaryotes > Bacteria > Enterobacteria > Escherichia)
Genes are placed on KEGG's reference pathway by orthology. The organism may not use every step.

Genes
- LY180_09400: long-chain fatty acid--CoA ligase [K01897; EC 6.2.1.3]
- nudC (LY180_20955): NADH pyrophosphatase [K03426; EC 3.6.1.22]
- LY180_05885: isocitrate dehydrogenase [K00031; EC 1.1.1.42]
- katE (LY180_09015): hydroperoxidase II [K03781; EC 1.11.1.6]
- LY180_08585: superoxide dismutase [K04565; EC 1.15.1.1]
- LY180_08630: superoxide dismutase [K04564; EC 1.15.1.1]
- LY180_20280: superoxide dismutase [K04564; EC 1.15.1.1]

This pathway is Peroxisome - Escherichia coli LY180.
KEGG pathway ecol04146
Class: Cellular Processes > Transport and catabolism

Peroxisomes are essential organelles that play a key role in redox signalling and lipid homeostasis. They contribute to many crucial metabolic processes such as fatty acid oxidation, biosynthesis of ether lipids and free radical detoxification. The biogenesis of peroxisomes starts with the early peroxins PEX3, PEX16 and PEX19 and proceeds via several steps. The import of membrane proteins into peroxisomes needs PEX19 for recognition, targeting and insertion via docking at PEX3. Matrix proteins in the cytosol are recognized by peroxisomal targeting signals (PTS) and transported to the docking complex at the peroxisomal membrane. Peroxisomes' deficiencies lead to severe and often fatal inherited peroxisomal disorders (PD). PDs are usually classified in two groups. The first group is disorders of peroxisome biogenesis which include Zellweger syndrome, and the second group is single peroxisomal enzyme deficiencies.
